Alanine and Aspartate Metabolism in Homo sapiens
Subsystem of HBEC_with_HMPV_VBOF (MSBIDynamics/HMPV-Host-VBOF), a genome-scale metabolic model of Homo sapiens. It holds 8 reactions and 9 genes.
The model file names no subsystems; reactions are grouped by the subsystem or pathway that their identifiers have in BiGG, VMH, KEGG or MetaCyc, so a group may be only a fragment of its pathway.

reaction | equation | compartment | EC | gene rule | PMID
Alanine racemase | L-Alanine <-> D-Alanine | cytosol | 5.1.1.1 | PLPBP | -
L-alanine transaminase | 2-Oxoglutarate + L-Alanine <-> L-Glutamate + Pyruvate | cytosol | 2.6.1.2 | GPT2 or GPT | -
Aspartate transaminase | 2-Oxoglutarate + L-Aspartate <-> L-Glutamate + Oxaloacetate | cytosol | 2.6.1.1 | GOT1 | -
L-asparaginase (mitochondrial) | L-Asparagine + H2O -> L-Aspartate + Ammonium | mitochondria | 3.5.1.38, 3.5.5.4, 3.5.1.1 | ASRGL1 | -
Aspartate N-acetyltransferase, mitochondrial | Acetyl-CoA + L-Aspartate -> N-Acetyl-L-aspartate + CoA + H+ | mitochondria | 2.3.1.17 | - | -
Aspartate transaminase | 2-Oxoglutarate + L-Aspartate <-> L-Glutamate + Oxaloacetate | mitochondria | 2.6.1.1 | GOT2 | -
N-Acetyl-L-aspartate amidohydrolase | N-Acetyl-L-aspartate + H2O -> Acetate + L-Aspartate | cytosol | 3.5.1.15, 3.5.1.14 | ASPA or ACY3 | -
Asparagine synthase (glutamine-hydrolysing) | L-Aspartate + ATP + L-Glutamine + H2O -> AMP + L-Asparagine + L-Glutamate + H+ + Diphosphate | cytosol | 6.3.5.4 | ASNS or ASNS or ASNS | -

Genes: PLPBP, GPT2, GPT, ASRGL1, ASNS, GOT1, GOT2, ASPA, ACY3